One subsystem of SRR9206332.asm1 (Gibbons-Lab/2021_microbiome_course_data), a genome-scale metabolic model of an organism or community that the file does not name: 6 reactions and 4 genes.
The model file names no subsystems; reactions are grouped by the subsystem or pathway that their identifiers have in BiGG, VMH, KEGG or MetaCyc, so a group may be only a fragment of its pathway.

1. Glycerophosphodiester phosphodiesterase (Glycerophosphocholine)
   Sn-Glycero-3-phosphocholine + H2O → Choline + Glycerol 3-phosphate + H+  (extracellular space)
   Genes: k141_3_55 or k141_61_237

2. Glycerophosphodiester phosphodiesterase (Glycerophosphoethanolamine)
   Glycerophosphoglycerol + H2O → Glycerol 3-phosphate + Glycerol + H+  (extracellular space)
   Genes: k141_3_55 or k141_61_237

3. Glycerophosphodiester phosphodiesterase (Glycerophosphoserine)
   Glycerophosphoserine + H2O → Glycerol 3-phosphate + H+ + L-Serine  (extracellular space)
   Genes: k141_3_55 or k141_61_237

4. Glycerophosphodiester phosphodiesterase (Glycerophosphoglycerol)
   Glycerophosphoglycerol [extracellular space] + H2O [cytosol] → Glycerol 3-phosphate [cytosol] + Glycerol [cytosol] + H+ [cytosol]
   Genes: k141_3_55 or k141_61_237

5. Glycerol kinase (reversible)
   ATP + Glycerol → ADP + Glycerol 3-phosphate + H+  (cytosol)
   Genes: k141_61_177

6. NAD diphosphatase, peroxisomal
   H2O + NAD+ ⇌ AMP + NMN + 2 H+  (cytosol)
   Genes: k141_41_160

Genes: k141_61_177, k141_3_55, k141_61_237, k141_41_160

Subsystem: Lipid Metabolism